Vitamins and Cofactor Biosynthesis in an organism or community that the file does not name
Subsystem of NP_bin_54_pep (JianfengLiu1/Biohydrogen_GEMs_iMeta), a genome-scale metabolic model of an organism or community that the file does not name. It holds 3 reactions.
The model file names no subsystems; reactions are grouped by the subsystem or pathway that their identifiers have in BiGG, VMH, KEGG or MetaCyc, so a group may be only a fragment of its pathway.

1. Acyl Carrier Protein Synthase (ACPS), EC 3.6.1.-
   CoA + H2O -> 2 H+ + Pantetheine 4'-phosphate + Adenosine 3',5'-bisphosphate  (cytosol)

2. Hydroxymethylpyrimidine kinase (GTP) (HMPK4)
   4-Amino-5-hydroxymethyl-2-methylpyrimidine + GTP -> 4-Amino-2-methyl-5-phosphomethylpyrimidine + GDP + H+  (cytosol)

3. Phosphopantothenate-cysteine ligase (PPNCL), EC 6.3.2.5
   D-4'-Phosphopantothenate + CTP + L-Cysteine -> N-((R)-4-Phosphopantothenoyl)-L-cysteine + CDP + H+ + Phosphate  (cytosol)